Path2Models BMID000000142201: Methane metabolism
Organism: Thioflavicoccus mobilis 8321
26 reactions and 38 genes.
The model assigns no subsystems; reactions are grouped by the KEGG pathway of their KEGG reaction, so a group may be only a fragment of its pathway. Arrows are two-way because the pipeline did not curate directions.

1. D-fructose-1,6-bisphosphate D-glyceraldehyde-3-phosphate-lyase (glycerone-phosphate-forming), EC 4.1.2.13
   D-fructofuranose 1,6-bisphosphate(4-) <=> D-glyceraldehyde 3-phosphate + glycerone phosphate  (intracellular)
   Genes: Thimo_0389 or Thimo_2172 or Thimo_3191

2. ATP:D-fructose-6-phosphate 1-phosphotransferase, EC 2.7.1.11
   H(+) + D-fructofuranose 1,6-bisphosphate(4-) + ADP <=> ATP + beta-D-fructofuranose 6-phosphate(2-)  (intracellular)
   Genes: Thimo_1198 or Thimo_2630

3. D-Fructose-1,6-bisphosphate 1-phosphohydrolase, EC 3.1.3.11
   H2O + D-fructofuranose 1,6-bisphosphate(4-) <=> beta-D-fructofuranose 6-phosphate(2-) + phosphate  (intracellular)
   Genes: Thimo_2630 or Thimo_1198

4. (S)-malate:NAD+ oxidoreductase, EC 1.1.1.299, 1.1.1.37, 1.1.1.38
   H(+) + NADH(2-) + oxaloacetate <=> NAD(+) + (S)-malate  (intracellular)
   Genes: Thimo_0239

5. 3-Phospho-D-glycerate:NAD+ 2-oxidoreductase, EC 1.1.1.95
   H(+) + NADH(2-) + 3-phospho-hydroxypyruvate <=> 3-phospho-D-glycerate + NAD(+)  (intracellular)
   Genes: Thimo_1301

6. 2-Phospho-D-glycerate 2,3-phosphomutase, EC 5.4.2.1, 5.4.2.4
   3-phospho-D-glycerate <=> 2-phospho-D-glycerate  (intracellular)
   Genes: Thimo_1389 or Thimo_3160 or Thimo_3374 or Thimo_3560

7. 2-phospho-D-glycerate hydro-lyase (phosphoenolpyruvate-forming), EC 4.2.1.11
   H2O + phosphoenolpyruvate <=> 2-phospho-D-glycerate  (intracellular)
   Genes: Thimo_1323

8. D-Glycerate:NAD+ 2-oxidoreductase, EC 1.1.1.26, 1.1.1.29, 1.1.1.79, 1.1.1.81
   H(+) + NADH(2-) + 3-hydroxypyruvate <=> D-glycerate + NAD(+)  (intracellular)
   Genes: Thimo_2012

9. methanol:NAD+ oxidoreductase, EC 1.1.1.244
   H(+) + NADH(2-) + formaldehyde <=> methanol + NAD(+)  (intracellular)
   Genes: Thimo_3545

10. Methanol:oxygen oxidereductase, EC 1.1.3.13
   hydrogen peroxide + formaldehyde <=> methanol + dioxygen  (intracellular)
   Genes: Thimo_3545

11. methanol:ferricytochrome-c oxidoreductase, EC 1.1.2.7
   2 H(+) + 2 ferrocytochrome c + formaldehyde <=> methanol + 2 ferricytochrome c  (intracellular)
   Genes: Thimo_3545

12. 3-Phosphoserine:2-oxoglutarate aminotransferase, EC 2.6.1.52
   2-oxoglutarate + O-phospho-L-serine <=> 3-phospho-hydroxypyruvate + L-glutamate  (intracellular)
   Genes: Thimo_1300

13. O-phospho-L-serine phosphohydrolase, EC 3.1.3.2, 3.1.3.26, 3.1.3.3, 3.1.3.8
   H2O + O-phospho-L-serine <=> L-serine + phosphate  (intracellular)
   Genes: Thimo_3639

14. L-Serine:glyoxylate aminotransferase, EC 2.6.1.45
   L-serine + glyoxylate <=> glycine + 3-hydroxypyruvate  (intracellular)
   Genes: Thimo_2218 or Thimo_0342

15. 5,10-Methylenetetrahydrofolate:glycine hydroxymethyltransferase, EC 2.1.2.1
   (6R)-5,10-methylenetetrahydrofolate + H2O + glycine <=> L-serine + (6S)-5,6,7,8-tetrahydrofolate  (intracellular)
   Genes: Thimo_0342 or Thimo_1677

16. 5,10-methylenetetrahydromethanopterin:glycine hydroxymethyltransferase, EC 2.1.2.-, 2.1.2.1
   H2O + glycine + 5,10-methylenetetrahydromethanopterin(3-) <=> L-serine + 5,6,7,8-tetrahydromethanopterin(3-)  (intracellular)
   Genes: Thimo_0342

17. carbon monoxide dehydrogenase/acetyl-CoA synthase (CODH/ACS), EC 1.2.7.4, 1.2.99.2, 2.1.1.245, 2.3.1.-, 2.3.1.169
   H(+) + acetyl-CoA(4-) + 5,6,7,8-tetrahydromethanopterin(3-) <=> CoA + 5-methyl-5,6,7,8-tetrahydromethanopterin + carbon monoxide(1+)  (intracellular)
   Genes: Thimo_0223

18. carbon-monoxide,water:ferredoxin oxidoreductase, EC 1.2.7.4
   CO(2) + reduced ferredoxin <=> oxidized ferredoxin + H2O + carbon monoxide(1+)  (intracellular)
   Genes: Thimo_0223

19. pyruvate:ferredoxin 2-oxidoreductase (CoA-acetylating), EC 1.2.7.-, 1.2.7.1
   H(+) + CO(2) + reduced ferredoxin + acetyl-CoA(4-) <=> CoA + oxidized ferredoxin + pyruvate  (intracellular)
   Genes: Thimo_1085 or Thimo_1086 or Thimo_1087 or Thimo_1699 or Thimo_1700 or Thimo_1404

20. ATP:pyruvate,water phosphotransferase, EC 2.7.9.2
   H2O + pyruvate + ATP <=> 2 H(+) + AMP + phosphoenolpyruvate + phosphate  (intracellular)
   Genes: Thimo_2112 or Thimo_2173 or Thimo_2891

21. phosphate:oxaloacetate carboxy-lyase (adding phosphate;phosphoenolpyruvate-forming), EC 4.1.1.31
   H(+) + oxaloacetate + phosphate <=> CO(2) + H2O + phosphoenolpyruvate  (intracellular)
   Genes: Thimo_1264 or Thimo_2282

22. acetyl-CoA:phosphate acetyltransferase, EC 2.3.1.8
   CoA + acetyl phosphate(2-) <=> acetyl-CoA(4-) + phosphate  (intracellular)
   Genes: Thimo_1933

23. Acetate:CoA ligase (AMP-forming), EC 6.2.1.1
   diphosphate(3-) + AMP + acetyl-CoA(4-) <=> CoA + acetate + ATP  (intracellular)
   Genes: Thimo_1052

24. ATP:acetate phosphotransferase, EC 2.7.2.1, 2.7.2.15
   acetyl phosphate(2-) + ADP <=> acetate + ATP  (intracellular)
   Genes: Thimo_1934

25. Hydrogen:Coenzyme F420 oxidoreductase, EC 1.12.98.1
   H(+) + reduced coenzyme F420 <=> H(+) + coenzyme gamma-F420-2(4-) + H2  (intracellular)
   Genes: Thimo_3072

26. Coenzyme B:coenzyme M:methanophenazine oxidoreductase, EC 1.8.98.1
   methanophenazine + coenzyme M + Coenzyme B <=> CoM-S-S-CoB(4-) + dihydromethanophenazine  (intracellular)
   Genes: Thimo_0247 or Thimo_0248 or Thimo_0253